# De Novo Triacylglycerol Biosynthesis TG(21:0/i-20:0/15:0) (SMP0035899, PW036801)

Organism: Homo sapiens
Category: Metabolic

## Description
A triglyceride (TG, triacylglycerol, TAG, or triacylglyceride) is an ester derived from glycerol and three fatty acids. Triglycerides are the main constituents of body fat in humans and other animals, as well as vegetable fat. They are also present in the blood to enable the bidirectional transference of adipose fat and blood glucose from the liver, and are a major component of human skin oils. (Wikipedia) De novo biosynthesis of triglycerides is also known as the phosphatidic acid pathway, and it is mainly associated with the liver and adipose tissue. All membrane-localized enzymes are coloured dark green in the image. First, dihydroxyacetone phosphate (or glycerone phosphate) from glycolysis is used by the cytosolic enzyme glycerol-3-phosphate dehydrogenase [NAD(+)] to synthesize sn-glycerol 3-phosphate. Second, the mitochondrial outer membrane enzyme glycerol-3-phosphate acyltransferase esterifies an acyl-group to the sn-1 position of sn-glycerol 3-phosphate to form 1-acyl-sn-glycerol 3-phosphate (lysophosphatidic acid or LPA). The next three steps are localized to the endoplasmic reticulum membrane. The enzyme 1-acyl-sn-glycerol-3-phosphate acyltransferase converts LPA into phosphatidic acid (1,2-diacyl-sn-glycerol 3-phosphate) by esterifying an acyl-group to the sn-2 position of the glycerol backbone. Next, magnesium-dependent phosphatidate phosphatase catalyzes the conversion of phosphatidic acid into diacylglycerol. Last, the enzyme diacylglycerol O-acyltransferase synthesizes triacylglycerol from diacylglycerol and a fatty acyl-CoA.

## Proteins
Glycerol-3-phosphate acyltransferase 1, mitochondrial (GPAM, Q9HCL2); Glycerol-3-phosphate dehydrogenase [NAD(+)], cytoplasmic (GPD1, P21695); 1-acyl-sn-glycerol-3-phosphate acyltransferase alpha (AGPAT1, Q99943); Diacylglycerol O-acyltransferase 1 (DGAT1, O75907); Phosphatidate phosphatase LPIN1 (LPIN1, Q14693)

## Metabolites
Coenzyme A; DG(21:0/i-20:0/0:0); Dihydroxyacetone phosphate; Glycerol 3-phosphate; Heneicosanoyl-CoA; Hydrogen Ion; Isoeicosanoyl-CoA; LPA(21:0/0:0); NAD; NADH; PA(21:0/i-20:0); Pentadecanoyl-CoA; Phosphate; TG(21:0/i-20:0/15:0); Water

## Steps
1. NADH + Dihydroxyacetone phosphate + Hydrogen Ion => NAD + Glycerol 3-phosphate; catalyst: Glycerol-3-phosphate dehydrogenase [NAD(+)], cytoplasmic (GPD1)
2. Heneicosanoyl-CoA + Glycerol 3-phosphate => Coenzyme A + LPA(21:0/0:0); catalyst: Glycerol-3-phosphate acyltransferase 1, mitochondrial (GPAM)
3. LPA(21:0/0:0) + Isoeicosanoyl-CoA => Coenzyme A + PA(21:0/i-20:0); catalyst: 1-acyl-sn-glycerol-3-phosphate acyltransferase alpha (AGPAT1)
4. Water + PA(21:0/i-20:0) => DG(21:0/i-20:0/0:0) + Phosphate; catalyst: Phosphatidate phosphatase LPIN1 (LPIN1)
5. Pentadecanoyl-CoA + DG(21:0/i-20:0/0:0) => Coenzyme A + TG(21:0/i-20:0/15:0); catalyst: Diacylglycerol O-acyltransferase 1 (DGAT1)

## Linked pathways
Glycolysis via Dihydroxyacetone phosphate

## References
PMID 18238778, PMID 21873652, PMID 16214399, PMID 8944226, PMID 24549054, PMID 7772607, PMID 14702039, PMID 17974005